# De Novo Triacylglycerol Biosynthesis TG(22:1(13Z)/22:4(7Z,10Z,13Z,16Z)/24:0) (SMP0092324, PW093345)

Organism: Rattus norvegicus
Category: Metabolic

## Description
A triglyceride (TG, triacylglycerol, TAG, or triacylglyceride) is an ester derived from glycerol and three fatty acids. Triglycerides are the main constituents of body fat in humans and other animals, as well as vegetable fat. They are also present in the blood to enable the bidirectional transference of adipose fat and blood glucose from the liver, and are a major component of human skin oils (Wikipedia). De novo biosynthesis of triglycerides is also known as the phosphatidic acid pathway, and it is mainly associated with the liver and adipose tissue. All membrane-localized enzymes are coloured dark green in the image. First, dihydroxyacetone phosphate (or glycerone phosphate) from glycolysis is used by the cytosolic enzyme glycerol-3-phosphate dehydrogenase [NAD(+)] to synthesize sn-glycerol 3-phosphate. Second, the mitochondrial outer membrane enzyme glycerol-3-phosphate acyltransferase esterifies an acyl-group to the sn-1 position of sn-glycerol 3-phosphate to form 1-acyl-sn-glycerol 3-phosphate (lysophosphatidic acid or LPA). The next three steps are localized to the endoplasmic reticulum membrane. The enzyme 1-acyl-sn-glycerol-3-phosphate acyltransferase converts LPA into phosphatidic acid (1,2-diacyl-sn-glycerol 3-phosphate) by esterifying an acyl-group to the sn-2 position of the glycerol backbone. Next, magnesium-dependent phosphatidate phosphatase catalyzes the conversion of phosphatidic acid into diacylglycerol. Last, the enzyme diacylglycerol O-acyltransferase synthesizes triacylglycerol from diacylglycerol and a fatty acyl-CoA.

## Proteins
Glycerol-3-phosphate dehydrogenase [NAD(+)] (Gpd1l, D3ZAP9); Glycerol-3-phosphate acyltransferase 2, mitochondrial (Gpat2, D3ZI76); 1-acylglycerol-3-phosphate O-acyltransferase 1; Lipin 2; Diacylglycerol O-acyltransferase 1 (Dgat1, Q9ERM3)

## Metabolites
Adrenoyl-CoA; Coenzyme A; DG(22:1(13Z)/22:4(7Z,10Z,13Z,16Z)/0:0); Dihydroxyacetone phosphate; Erucoyl-CoA; Glycerol 3-phosphate; Hydrogen Ion; LPA(22:1(13Z)/0:0); NAD; NADH; PA(22:1(13Z)/22:4(7Z,10Z,13Z,16Z)); Phosphate; TG(22:1(13Z)/22:4(7Z,10Z,13Z,16Z)/24:0); Tetracosanoyl-CoA; Water

## Reactions and transport
1. NADH + Dihydroxyacetone phosphate + Hydrogen Ion => NAD + Glycerol 3-phosphate; catalysed by Glycerol-3-phosphate dehydrogenase [NAD(+)], cytoplasmic (Gpd1l)
2. Glycerol 3-phosphate + Erucoyl-CoA => Coenzyme A + LPA(22:1(13Z)/0:0); catalysed by Glycerol-3-phosphate acyltransferase 2, mitochondrial (Gpat2)
3. Transport: LPA(22:1(13Z)/0:0) [Mitochondrial Outer Membrane] => LPA(22:1(13Z)/0:0) [Endoplasmic Reticulum Membrane]
4. LPA(22:1(13Z)/0:0) + Adrenoyl-CoA => Coenzyme A + PA(22:1(13Z)/22:4(7Z,10Z,13Z,16Z)); catalysed by 1-acylglycerol-3-phosphate O-acyltransferase 1
5. Water + PA(22:1(13Z)/22:4(7Z,10Z,13Z,16Z)) => DG(22:1(13Z)/22:4(7Z,10Z,13Z,16Z)/0:0) + Phosphate; catalysed by Lipin 2
6. Tetracosanoyl-CoA + DG(22:1(13Z)/22:4(7Z,10Z,13Z,16Z)/0:0) => Coenzyme A + TG(22:1(13Z)/22:4(7Z,10Z,13Z,16Z)/24:0); catalysed by Diacylglycerol O-acyltransferase (Dgat1)

## Linked pathways
Glycolysis via Dihydroxyacetone phosphate